699034.5.definedminimal (emmamglass/reconstructor): Riboflavin metabolism
Organism: an organism or community that the file does not name
11 reactions and 15 genes.
The model file names no subsystems; reactions are grouped by the subsystem or pathway that their identifiers have in BiGG, VMH, KEGG or MetaCyc, so a group may be only a fragment of its pathway.
Identifiers like ebm:SG0102_09960 are KEGG genes, often of other species, which seem to stand in for this genome's matching genes.

- 5-Amino-6--5-phosphoribitylaminouracil + H2O → 4--1-D-Ribitylamino-5-aminouracil + Phosphate in the cytosol. 5-amino-6-(5-phosphoribitylamino)uracil phosphatase (EC 3.1.3.-, 3.1.3.104), encoded by ebm:SG0102_09960 or erm:EYR00_04730 or bso:BSNT_06749 or sje:AAV35_001515 or fpd:CTM68_09610 or bha:BH0497 or vhl:BME96_15615.
- 4--1-D-Ribitylamino-5-aminouracil + 3-4-dihydroxy-2-butanone4-phosphate → 2 H2O + Phosphate + H+ + 6-7-Dimethyl-8--1-D-ribityllumazine in the cytosol. 5-amino-6-(D-ribitylamino)uracil butanedionetransferase (EC 2.5.1.78), encoded by cdc:CD196_1620.
- 2 6-7-Dimethyl-8--1-D-ribityllumazine + H+ → Riboflavin + 4--1-D-Ribitylamino-5-aminouracil in the cytosol. 6,7-Dimethyl-8-(1-D-ribityl)lumazine:6,7-dimethyl-8-(1-D-ribityl) (EC 2.5.1.9), encoded by cdf:CD630_16990.
- ATP + Riboflavin ⇌ ADP + FMN in the cytosol. ATP:riboflavin 5'-phosphotransferase (EC 2.7.1.26), encoded by cdc:CD196_1177 or fsa:C5Q98_01020 or sbr:SY1_23010.
- H2O + FMN → Riboflavin + Phosphate + H+ in the cytosol. Fmn Hydrolase (EC 3.1.3.-, 3.1.3.102, 3.1.3.2), encoded by ebm:SG0102_09960 or erm:EYR00_04730.
- ATP + FMN → PPi + FAD in the cytosol. ATP:FMN adenylyltransferase (EC 2.7.7.2), encoded by cdc:CD196_1177 or fsa:C5Q98_01020 or sbr:SY1_23010.
- D-Ribulose5-phosphate → 3-4-dihydroxy-2-butanone4-phosphate + Formate + H+ in the cytosol. 3,4-Dihydroxy-2-butanone 4-phosphate synthase (EC 4.1.99.12), encoded by cdf:CD630_16980.
- 3 H2O + GTP → 2,5-Diamino-6-(5'-phosphoribosylamino)-4-pyrimidineone + PPi + Formate + 3 H+ in the cytosol. GTP 7,8-8,9-dihydrolase (diphosphate-forming) (EC 3.5.4.25), encoded by cdf:CD630_16980 or arn:CGK93_10245.
- H2O + H+ + 2,5-Diamino-6-(5'-phosphoribosylamino)-4-pyrimidineone → 5-Amino-6--5-phosphoribosylaminouracil + NH3 in the cytosol. 2,5-Diamino-6-hydroxy-4-(5-phosphoribosylamino)-pyrimidine 2-aminohydrolase (EC 3.5.4.26), encoded by cdc:CD196_1623.
- NADP + 5-Amino-6--5-phosphoribitylaminouracil ⇌ NADPH + H+ + 5-Amino-6--5-phosphoribosylaminouracil in the cytosol. 5-Amino-6-(5-Phosphoribitylamino)Uracil:Nadp+ 1'-Oxidoreductase (EC 1.1.1.193), encoded by cdc:CD196_1623.
- H2O + FAD → AMP + FMN + 2 H+ in the cytosol. Fad Pyrophosphatase (EC 3.6.1.18, 3.6.1.9), no gene assigned.

Genes: ebm:SG0102_09960, erm:EYR00_04730, bso:BSNT_06749, sje:AAV35_001515, fpd:CTM68_09610, bha:BH0497, vhl:BME96_15615, cdf:CD630_16980, arn:CGK93_10245, cdc:CD196_1177, fsa:C5Q98_01020, sbr:SY1_23010, cdc:CD196_1623, cdf:CD630_16990, cdc:CD196_1620